One subsystem of output_pathwaytools_IAI1 (PaulineGHG/aucomana), a genome-scale metabolic model of an organism or community that the file does not name: 5 reactions and 15 genes.

reaction | equation | compartment | EC | gene rule | PMID
phosphoribosylglycinamide formyltransferase 2 | ATP + acetate ⇌ ADP + acetyl phosphate | cytosol | - | (ECIAI1_3264) or (ECIAI1_1922) or (ECIAI1_2371) | -
phosphate acetyltransferase | phosphate + acetyl-CoA ⇌ acetyl phosphate + CoA | cytosol | - | (ECIAI1_2372) or (ECIAI1_2511) or (ECIAI1_2506) | -
alcohol dehydrogenase, 1-propanol preferring | ethanol + NAD+ ⇌ acetaldehyde + NADH + H+ | cytosol | - | (ECIAI1_3757) or (ECIAI1_2501) or (ECIAI1_0357) or (ECIAI1_1259) or (ECIAI1_1482) | -
putative aldehyde dehydrogenase, ethanolamine utilization protein | acetaldehyde + CoA + NAD+ ⇌ acetyl-CoA + NADH + H+ | cytosol | - | (ECIAI1_2503) or (ECIAI1_1259) or (ECIAI1_0352) | -
ethanolamine ammonia-lyase | ethanolamine → acetaldehyde + ammonium | cytosol | - | (ECIAI1_2497) or (ECIAI1_2498) | -

Genes: ECIAI1_2503, ECIAI1_1259, ECIAI1_0352, ECIAI1_3264, ECIAI1_1922, ECIAI1_2371, ECIAI1_3757, ECIAI1_2501, ECIAI1_0357, ECIAI1_1482, ECIAI1_2497, ECIAI1_2498, ECIAI1_2372, ECIAI1_2511, ECIAI1_2506

Subsystem: ethanolamine utilization